One subsystem of SRR9220011.asm1 (Gibbons-Lab/2021_microbiome_course_data), a genome-scale metabolic model of an organism or community that the file does not name: 3 reactions and 2 genes.
The model file names no subsystems; reactions are grouped by the subsystem or pathway that their identifiers have in BiGG, VMH, KEGG or MetaCyc, so a group may be only a fragment of its pathway.

reaction | equation | compartment | EC | gene rule | PMID
L-aspartate oxidase | L-Aspartate + NAD+ -> 2 H+ + Iminoaspartate + NADH | cytosol | 1.4.1.21 | k141_271_55 | -
L-aspartate oxidase | L-Aspartate + NADP+ -> 2 H+ + Iminoaspartate + NADPH | cytosol | 1.4.1.21 | k141_271_55 | -
NAPRTase (rev) | H+ + Nicotinate + 5-Phospho-alpha-D-ribose 1-diphosphate <-> Nicotinate D-ribonucleotide + Diphosphate | cytosol | 2.4.2.11 | k141_21_23 | -

Subsystem: Nicotinate and nicotinamide metabolism